One subsystem of Staphylococcus_aureus_subsp._aureus_N315_SEED_model (yw595/SEED), a genome-scale metabolic model of Staphylococcus aureus subsp. aureus N315: 8 reactions and 5 genes.

1. GTP 7,8-8,9-dihydrolase (pyrophosphate-forming), EC 3.5.4.25
   3 H2O + GTP → PPi + Formate + H+ + 2,5-Diamino-6-(5'-phosphoribosylamino)-4-pyrimidineone  (cytosol)
   Genes: peg.1638

2. 2,5-Diamino-6-hydroxy-4-(5-phosphoribosylamino)-pyrimidine, EC 3.5.4.26
   H2O + H+ + 2,5-Diamino-6-(5'-phosphoribosylamino)-4-pyrimidineone → NH3 + 5-Amino-6--5-phosphoribosylaminouracil  (cytosol)
   Genes: peg.1640

3. 5-amino-6-(5-phosphoribitylamino)uracil:NADP+ 1'-oxidoreductase, EC 1.1.1.193
   NADP + 5-Amino-6--5-phosphoribitylaminouracil ⇌ NADPH + H+ + 5-Amino-6--5-phosphoribosylaminouracil  (cytosol)
   Genes: peg.1640

4. 3,4-Dihydroxy-2-butanone 4-phosphate synthase, EC 4.1.99.12
   D-Ribulose5-phosphate → Formate + H+ + 3-4-dihydroxy-2-butanone4-phosphate  (cytosol)
   Genes: peg.1638

5. 6,7-Dimethyl-8-(1-D-ribityl)lumazine:6,7-dimethyl-8-(1-D-ribityl), EC 2.5.1.78
   4--1-D-Ribitylamino-5-aminouracil + 3-4-dihydroxy-2-butanone4-phosphate ⇌ 2 H2O + Phosphate + H+ + 6-7-Dimethyl-8--1-D-ribityllumazine  (cytosol)
   Genes: peg.1637

6. 6,7-Dimethyl-8-(1-D-ribityl)lumazine:6,7-dimethyl-8-(1-D-ribityl), EC 2.5.1.9
   2 6-7-Dimethyl-8--1-D-ribityllumazine → Riboflavin + 4--1-D-Ribitylamino-5-aminouracil  (cytosol)
   Genes: peg.1639

7. ATP:riboflavin 5'-phosphotransferase, EC 2.7.1.26
   ATP + Riboflavin ⇌ ADP + FMN  (cytosol)
   Genes: peg.1150

8. ATP:FMN adenylyltransferase, EC 2.7.7.2
   ATP + FMN → PPi + FAD  (cytosol)
   Genes: peg.1150

Genes: peg.1639, peg.1638, peg.1637, peg.1640, peg.1150

Subsystem: Riboflavin, FMN and FAD metabolism